Mycolic acid biosynthesis - Lacticaseibacillus rhamnosus Lc 705
KEGG pathway lrl00074
Organism: Lacticaseibacillus rhamnosus Lc 705 (Prokaryotes > Bacteria > Bacilli > Lacticaseibacillus)
The steps and any description are KEGG's general ones. This genome's genes are matched to them by orthology.
Class: Metabolism > Lipid metabolism

[Reactions]
- Malonyl-CoA + Acyl-carrier protein => Malonyl-[acyl-carrier protein]. Malonyl-CoA + Acyl-carrier protein <=> CoA + Malonyl-[acyl-carrier protein] (R01626, EC 2.3.1.39). Catalysed by [acyl-carrier-protein] S-malonyltransferase: fabD (LC705_02113).
- Apo-[acyl-carrier protein] => Acyl-carrier protein. CoA + Apo-[acyl-carrier protein] <=> Adenosine 3',5'-bisphosphate + Acyl-carrier protein (R01625, EC 2.7.8.7). Catalysed by holo-[acyl-carrier protein] synthase: acpS (LC705_02542).

[Other genes on the map]
- acpP (LC705_01639): Acyl carrier protein [K02078]
- acpP (LC705_02115): Acyl carrier protein [K02078]
